Threonine and Lysine Metabolism in an organism or community that the file does not name
Subsystem of E. coli iJR904 (bioasp/meneco-pp), a genome-scale metabolic model of an organism or community that the file does not name. It holds 12 reactions.
The model file names no subsystems; reactions are grouped by the subsystem or pathway that their identifiers have in BiGG, VMH, KEGG or MetaCyc, so a group may be only a fragment of its pathway.

- athr-L + Nicotinamide adenine dinucleotide phosphate <-> L-2-Amino-3-oxobutanoate + H+ + Nicotinamide adenine dinucleotide phosphate - reduced in the cytosol. L-allo-threonine dehydrogenase (EC 1.1.1.381), no gene assigned.
- L-2-Amino-3-oxobutanoate + H+ -> CO2 + Aminoacetone in the cytosol. L-2-amino-3-oxobutanoate decarboxylation (spontaneous) (EC 1.1.1.381), no gene assigned.
- hom-L + Nicotinamide adenine dinucleotide phosphate <-> H+ + Nicotinamide adenine dinucleotide phosphate - reduced + L-Aspartate 4-semialdehyde in the cytosol. Homoserine dehydrogenase (NADPH) (EC 1.1.1.3), no gene assigned.
- L-Aspartate 4-semialdehyde + Nicotinamide adenine dinucleotide phosphate + Phosphate <-> H+ + Nicotinamide adenine dinucleotide phosphate - reduced + 4-Phospho-L-aspartate in the cytosol. Aspartate-semialdehyde dehydrogenase (EC 1.2.1.11), no gene assigned.
- L-Aspartate 4-semialdehyde + Pyruvate -> 2,3-Dihydrodipicolinate + H+ + 2 H2O in the cytosol. Dihydrodipicolinate synthase, no gene assigned.
- 2,3-Dihydrodipicolinate + H+ + Nicotinamide adenine dinucleotide phosphate - reduced -> Nicotinamide adenine dinucleotide phosphate + 2,3,4,5-Tetrahydrodipicolinate in the cytosol. Dihydrodipicolinate reductase (NADPH) (EC 1.3.1.26), no gene assigned.
- H2O + Succinyl-CoA + 2,3,4,5-Tetrahydrodipicolinate -> N-Succinyl-2-L-amino-6-oxoheptanedioate + Coenzyme A in the cytosol. Tetrahydrodipicolinate succinylase (EC 2.3.1.117), no gene assigned.
- 2-Oxoglutarate + N-Succinyl-LL-2,6-diaminoheptanedioate <-> glu-L + N-Succinyl-2-L-amino-6-oxoheptanedioate in the cytosol. Succinyldiaminopimelate transaminase (EC 2.6.1.17), no gene assigned.
- H+ + lys-L -> CO2 + 1,5-Diaminopentane in the cytosol. Lysine decarboxylase (EC 4.1.1.18), no gene assigned.
- H2O + L-Threonine O-3-phosphate -> Phosphate + thr-L in the periplasm. Phospho-L-threonine phosphatase (periplasmic) (EC 3.1.3), no gene assigned.
- H2O + N-Succinyl-LL-2,6-diaminoheptanedioate -> Succinate + 26dap-LL in the cytosol. Succinyl-diaminopimelate desuccinylase (EC 3.5.1.18), no gene assigned.
- 26dap-LL <-> Meso-2,6-Diaminoheptanedioate in the cytosol. Diaminopimelate epimerase (EC 5.1.1.7), no gene assigned.